UDP-N-acetylmuramoyl-pentapeptide biosynthesis III (meso-diaminopimelate containing) in Roseburia hominis
Subsystem of Generated by homology with MetaCyc database (JunGeng/Microbiota-D3), a genome-scale metabolic model of Roseburia hominis. It holds 5 reactions and 6 genes.

1. D-alanine-D-alanine ligase;D-alaninemdashD-alanine ligase;D-alanine--D-alanine ligase;D-alanine:D-alanine ligase, EC 6.3.2.4
   ATP + 2 D-alanine -> ADP + D-alanyl-D-alanine + H+ + phosphate  (system)
   Genes: WP_014078612.1

2. UDP-N-acetylglucosamine 1-carboxyvinyltransferase;UDP-N-acetylglucosamine enolpyruvyl transferase, EC 2.5.1.7
   phosphoenolpyruvate + UDP-N-acetyl-alpha-D-glucosamine -> phosphate + UDP-N-acetyl-alpha-D-glucosamine-enolpyruvate  (system)
   Genes: WP_014078616.1

3. UDP-N-acetylenolpyruvylglucosamine reductase;UDP-N-acetylenolpyruvoylglucosamine reductase, EC 1.3.1.98
   NADPH + H+ + UDP-N-acetyl-alpha-D-glucosamine-enolpyruvate -> NADP+ + UDP-N-acetyl-alpha-D-muramate  (system)
   Genes: WP_014078664.1

4. UDP-N-acetylmuramatemdashL-alanine ligase;UDP-N-acetylmuramate--L-alanine ligase;UDP-N-acetylmuramoyl--L-alanine ligase, EC 6.3.2.8
   ATP + L-alanine + UDP-N-acetyl-alpha-D-muramate -> ADP + UDP-N-acetyl-alpha-D-muramoyl-L-alanine + H+ + phosphate  (system)
   Genes: WP_014080747.1

5. UDP-N-acetylmuramoyl-L-alanyl-D-glutamatemdash2,6-diaminopimelate ligase;UDP-N-acetylmuramoyl-L-alanyl-D-glutamate--2,6-diaminopimelate ligase, EC 6.3.2.13
   ATP + meso-diaminopimelate + UDP-N-acetyl-alpha-D-muramoyl-L-alanyl-D-glutamate -> ADP + H+ + phosphate + UDP-N-acetyl-alpha-D-muramoyl-L-alanyl-gamma-D-glutamyl-meso-2,6-diaminopimelate  (system)
   Genes: WP_014080153.1 or WP_014080340.1

Genes: WP_014078612.1, WP_014078664.1, WP_014078616.1, WP_014080153.1, WP_014080340.1, WP_014080747.1